Transport, extracellular in Mus musculus (part 21 of 36)
Subsystem of Mus musculus (SchroederLabWSU/ecMMU1868-TPS), a genome-scale metabolic model of Mus musculus. It holds 6163 reactions and 291 genes.

3192. Acetone transport via proton symport
   Acetone [extracellular] + H+ [extracellular] + 4.932 prot_Q3TMA0 [cytoplasm] => Acetone [cytoplasm] + H+ [cytoplasm]
   Genes: Slc16a3

3193. Acetone transport via proton symport (reversible)
   Acetone [cytoplasm] + H+ [cytoplasm] + 4.932 prot_Q3TMA0 [cytoplasm] => Acetone [extracellular] + H+ [extracellular]
   Genes: Slc16a3

3194. Acetone transport via proton symport
   Acetone [extracellular] + H+ [extracellular] + 11.6935 prot_O70451 [cytoplasm] => Acetone [cytoplasm] + H+ [cytoplasm]
   Genes: Slc16a7

3195. Acetone transport via proton symport (reversible)
   Acetone [cytoplasm] + H+ [cytoplasm] + 11.6935 prot_O70451 [cytoplasm] => Acetone [extracellular] + H+ [extracellular]
   Genes: Slc16a7

3196. Blood group intracellular transport
   Type Iiia Glycolipid [extracellular] => Type Iiia Glycolipid [cytoplasm]

3197. Blood group intracellular transport (reversible)
   Type Iiia Glycolipid [cytoplasm] => Type Iiia Glycolipid [extracellular]

3198. Blood group intracellular transport
   Type Iiiab [extracellular] => Type Iiiab [cytoplasm]

3199. Blood group intracellular transport (reversible)
   Type Iiiab [cytoplasm] => Type Iiiab [extracellular]

3200. Transport of N-Acetyl-L-Glutamate, Diffusion
   N-Acetyl-L-Glutamate [cytoplasm] => N-Acetyl-L-Glutamate [extracellular]

3201. Transport of N-Acetyl-L-Glutamate, Diffusion (reversible)
   N-Acetyl-L-Glutamate [extracellular] => N-Acetyl-L-Glutamate [cytoplasm]

3202. Extracellular Transport of Acetyl-Glycine
   Acetyl-Glycine [cytoplasm] => Acetyl-Glycine [extracellular]

3203. Extracellular Transport of Acetyl-Glycine (reversible)
   Acetyl-Glycine [extracellular] => Acetyl-Glycine [cytoplasm]

3204. Transport of Acetyl Homoserine, Extracellular
   Acetylhomoserine [cytoplasm] => Acetylhomoserine [extracellular]

3205. Transport of Acetyl Homoserine, Extracellular (reversible)
   Acetylhomoserine [extracellular] => Acetylhomoserine [cytoplasm]

3206. Transport of Acetyl Isoleucine, Extracellular
   Acetyl Isoleucine (Chemspider Id: 9964364) [cytoplasm] => Acetyl Isoleucine (Chemspider Id: 9964364) [extracellular]

3207. Transport of Acetyl Isoleucine, Extracellular (reversible)
   Acetyl Isoleucine (Chemspider Id: 9964364) [extracellular] => Acetyl Isoleucine (Chemspider Id: 9964364) [cytoplasm]

3208. Transport of Acetyl Leucine, Extracellular
   N-Acetylleucine [cytoplasm] => N-Acetylleucine [extracellular]

3209. Transport of Acetyl Leucine, Extracellular (reversible)
   N-Acetylleucine [extracellular] => N-Acetylleucine [cytoplasm]

3210. Transport of Acetyl-Lysine, Extracellular
   Acetyl-L-Lysine [cytoplasm] => Acetyl-L-Lysine [extracellular]

3211. Transport of Acetyl-Lysine, Extracellular (reversible)
   Acetyl-L-Lysine [extracellular] => Acetyl-L-Lysine [cytoplasm]

3212. Intracellular Transport of Acetyl-Lysine (reversible)
   Acetyl-L-Lysine [cytoplasm] => Acetyl-L-Lysine [mitochondrion]

3213. Intracellular Transport of Acetyl-Lysine
   Acetyl-L-Lysine [mitochondrion] => Acetyl-L-Lysine [cytoplasm]

3214. ACN13ACNGALGBSIDEte
   Sialyl-(1,3)-Sialyl-(2,6)-Galactosylgloboside [cytoplasm] => Sialyl-(1,3)-Sialyl-(2,6)-Galactosylgloboside [extracellular]

3215. ACN13ACNGALGBSIDEte (reversible)
   Sialyl-(1,3)-Sialyl-(2,6)-Galactosylgloboside [extracellular] => Sialyl-(1,3)-Sialyl-(2,6)-Galactosylgloboside [cytoplasm]

3216. ACN23ACNGALGBSIDEte
   Salyl-(2,3)-Sialyl-(2,6)-Galactosylgloboside [cytoplasm] => Salyl-(2,3)-Sialyl-(2,6)-Galactosylgloboside [extracellular]

3217. ACN23ACNGALGBSIDEte (reversible)
   Salyl-(2,3)-Sialyl-(2,6)-Galactosylgloboside [extracellular] => Salyl-(2,3)-Sialyl-(2,6)-Galactosylgloboside [cytoplasm]

3218. Blood group intracellular transport
   3',8'-LD1 [extracellular] => 3',8'-LD1 [cytoplasm]

3219. Blood group intracellular transport (reversible)
   3',8'-LD1 [cytoplasm] => 3',8'-LD1 [extracellular]

3220. ACNACNGALGBSIDEte
   Disialyl-Galactosylgloboside [cytoplasm] => Disialyl-Galactosylgloboside [extracellular]

3221. ACNACNGALGBSIDEte (reversible)
   Disialyl-Galactosylgloboside [extracellular] => Disialyl-Galactosylgloboside [cytoplasm]

3222. N-acetylneuraminate proton symport
   N-Acetylneuraminate [extracellular] + H+ [extracellular] => N-Acetylneuraminate [cytoplasm] + H+ [cytoplasm]

3223. N-Acetylneuraminate Export
   N-Acetylneuraminate [cytoplasm] => N-Acetylneuraminate [extracellular]

3224. Blood group intracellular transport
   Vi3Neuac-Nlc6Cer [extracellular] => Vi3Neuac-Nlc6Cer [cytoplasm]

3225. Blood group intracellular transport (reversible)
   Vi3Neuac-Nlc6Cer [cytoplasm] => Vi3Neuac-Nlc6Cer [extracellular]

3226. Diffusion of N(2)-Acetyl-L-Ornithine
   N(2)-Acetyl-L-Ornithine [cytoplasm] => N(2)-Acetyl-L-Ornithine [extracellular]

3227. Diffusion of N(2)-Acetyl-L-Ornithine (reversible)
   N(2)-Acetyl-L-Ornithine [extracellular] => N(2)-Acetyl-L-Ornithine [cytoplasm]

3228. Transport of O-Acetylcarnitine
   O-Acetylcarnitine [cytoplasm] + Sodium [cytoplasm] + 3.26672 prot_Q3USA0 [cytoplasm] => O-Acetylcarnitine [extracellular] + Sodium [extracellular]
   Genes: Slc22a5

3229. Transport of O-Acetylcarnitine (reversible)
   O-Acetylcarnitine [extracellular] + Sodium [extracellular] + 3.26672 prot_Q3USA0 [cytoplasm] => O-Acetylcarnitine [cytoplasm] + Sodium [cytoplasm]
   Genes: Slc22a5

3230. Transport of Acetyl Carnitine (reversible)
   O-Acetylcarnitine [cytoplasm] => O-Acetylcarnitine [extracellular]

3231. Transport of Acetyl Carnitine
   O-Acetylcarnitine [extracellular] => O-Acetylcarnitine [cytoplasm]

3232. Extracellular Transport of Acetyl-Threonine
   Acetyl-Threonine [cytoplasm] => Acetyl-Threonine [extracellular]

3233. Extracellular Transport of Acetyl-Threonine (reversible)
   Acetyl-Threonine [extracellular] => Acetyl-Threonine [cytoplasm]

3234. Adenine transport via diffusion
   Adenine [extracellular] + 0.395715 prot_A0A494BAC3 [cytoplasm] => Adenine [cytoplasm]
   Genes: Slc29a2

3235. Adenine transport via diffusion (reversible)
   Adenine [cytoplasm] + 0.395715 prot_A0A494BAC3 [cytoplasm] => Adenine [extracellular]
   Genes: Slc29a2

3236. Adenosine transport in via proton symport
   Adenosine [extracellular] + H+ [extracellular] + 0.103682 prot_D6RFS6 [cytoplasm] => Adenosine [cytoplasm] + H+ [cytoplasm]
   Genes: Slc28a3

3237. Adenosine transport in via proton symport (reversible)
   Adenosine [cytoplasm] + H+ [cytoplasm] + 0.103682 prot_D6RFS6 [cytoplasm] => Adenosine [extracellular] + H+ [extracellular]
   Genes: Slc28a3

3238. Adenosine transport in via proton symport
   Adenosine [extracellular] + H+ [extracellular] + 14.2353 prot_Q8R139 [cytoplasm] => Adenosine [cytoplasm] + H+ [cytoplasm]
   Genes: Slc29a4

3239. Adenosine transport in via proton symport (reversible)
   Adenosine [cytoplasm] + H+ [cytoplasm] + 14.2353 prot_Q8R139 [cytoplasm] => Adenosine [extracellular] + H+ [extracellular]
   Genes: Slc29a4

3240. Adenosine transport (Na/Adn cotransport)
   Adenosine [extracellular] + Sodium [extracellular] + 8.05646 prot_E9PXX9 [cytoplasm] => Adenosine [cytoplasm] + Sodium [cytoplasm]
   Genes: Slc28a1

3241. Adenosine facilated transport in cytosol (reversible)
   Adenosine [cytoplasm] + 1.36241 prot_A0A494BAC3 [cytoplasm] => Adenosine [extracellular]
   Genes: Slc29a2

3242. Adenosine transport (Na/Adn cotransport)
   Adenosine [extracellular] + Sodium [extracellular] + 0.103682 prot_D6RFS6 [cytoplasm] => Adenosine [cytoplasm] + Sodium [cytoplasm]
   Genes: Slc28a3

3243. Adenosine facilated transport in cytosol (reversible)
   Adenosine [cytoplasm] + 2.9333 prot_A8VP81 [cytoplasm] => Adenosine [extracellular]
   Genes: Slc29a1

3244. Adenosine transport (Na/Adn cotransport)
   Adenosine [extracellular] + Sodium [extracellular] + 0.792726 prot_C1PHX7 [cytoplasm] => Adenosine [cytoplasm] + Sodium [cytoplasm]
   Genes: Slc28a2

3245. Adenosine transport (1:2 Na/Adn cotransport)
   Adenosine [extracellular] + 2 Sodium [extracellular] + 0.103682 prot_D6RFS6 [cytoplasm] => Adenosine [cytoplasm] + 2 Sodium [cytoplasm]
   Genes: Slc28a3

3246. Adenosine facilated transport in cytosol
   Adenosine [extracellular] + 1.36241 prot_A0A494BAC3 [cytoplasm] => Adenosine [cytoplasm]
   Genes: Slc29a2

3247. Adenosine facilated transport in cytosol
   Adenosine [extracellular] + 2.9333 prot_A8VP81 [cytoplasm] => Adenosine [cytoplasm]
   Genes: Slc29a1

3248. Transport of Adipic Acid, Diffusion
   Adipic Acid [cytoplasm] => Adipic Acid [extracellular]

3249. Transport of Adipic Acid, Diffusion (reversible)
   Adipic Acid [extracellular] => Adipic Acid [cytoplasm]

3250. Secretion of 2-Hydroxyadipic Acid
   2-Hydroxyadipic Acid [cytoplasm] => 2-Hydroxyadipic Acid [extracellular]

3251. Secretion of 2-Hydroxyadipic Acid (reversible)
   2-Hydroxyadipic Acid [extracellular] => 2-Hydroxyadipic Acid [cytoplasm]

3252. Adrenaline Secretion via Secretory Vesicle (ATP Driven)
   Adrenaline [cytoplasm] + ATP [cytoplasm] + H2O [cytoplasm] + 35.4521 prot_Q8BKW3 [cytoplasm] => ADP [cytoplasm] + Adrenaline [extracellular] + H+ [cytoplasm] + Orthophosphate [cytoplasm]
   Genes: Slc18a1

3253. Adrenaline (epinephrine) transport, uniport
   Adrenaline [extracellular] => Adrenaline [cytoplasm]

3254. Adrenaline Secretion via Secretory Vesicle (ATP Driven)
   Adrenaline [cytoplasm] + ATP [cytoplasm] + H2O [cytoplasm] + 103.037 prot_Q66L40 [cytoplasm] => ADP [cytoplasm] + Adrenaline [extracellular] + H+ [cytoplasm] + Orthophosphate [cytoplasm]
   Genes: Slc18a2

3255. Adrenaline (epinephrine) transport, uniport (reversible)
   Adrenaline [cytoplasm] => Adrenaline [extracellular]

3256. Fatty acid transport via diffusion
   Adrenic Acid [extracellular] => Adrenic Acid [cytoplasm]

3257. Fatty acid transport via diffusion (reversible)
   Adrenic Acid [cytoplasm] => Adrenic Acid [extracellular]

3258. Fatty acid electroneutral transport (reversible)
   Adrenic Acid [extracellular] + Sodium [extracellular] + 7.37775 prot_Q4LDG0 [cytoplasm] => Adrenic Acid [cytoplasm] + Sodium [cytoplasm]
   Genes: Slc27a5

3259. Fatty acid electroneutral transport
   Adrenic Acid [cytoplasm] + Sodium [cytoplasm] + 7.37775 prot_Q4LDG0 [cytoplasm] => Adrenic Acid [extracellular] + Sodium [extracellular]
   Genes: Slc27a5

3260. Fatty acid electroneutral transport (reversible)
   Adrenic Acid [extracellular] + Sodium [extracellular] + 2.55936 prot_O35488 [cytoplasm] => Adrenic Acid [cytoplasm] + Sodium [cytoplasm]
   Genes: Slc27a2

3261. Fatty acid electroneutral transport
   Adrenic Acid [cytoplasm] + Sodium [cytoplasm] + 2.55936 prot_O35488 [cytoplasm] => Adrenic Acid [extracellular] + Sodium [extracellular]
   Genes: Slc27a2

3262. HMR 0415
   Adrenic Acid [cytoplasm] + ATP [cytoplasm] + H2O [cytoplasm] + 20.4612 prot_Q8BPY1 [cytoplasm] => ADP [cytoplasm] + Adrenic Acid [extracellular] + H+ [cytoplasm] + Orthophosphate [cytoplasm]
   Genes: Abca1

3263. Xenobiotic transport
   Aflatoxin B1 [extracellular] => Aflatoxin B1 [cytoplasm]

3264. Xenobiotic transport (reversible)
   Aflatoxin B1 [cytoplasm] => Aflatoxin B1 [extracellular]

3265. Transport of Agmatinium into Extracellular Space
   Agmatine [cytoplasm] + 6.90075 prot_O70577 [cytoplasm] => Agmatine [extracellular]
   Genes: Slc22a2

3266. Transport of Agmatinium into Extracellular Space (reversible)
   Agmatine [extracellular] + 6.90075 prot_O70577 [cytoplasm] => Agmatine [cytoplasm]
   Genes: Slc22a2

3267. Transport of 3Alpha-Hydroxy-5Beta-Androstan-17-One, Extracellular
   3Alpha-Hydroxy-5Beta-Androstan-17-One [cytoplasm] + ATP [cytoplasm] + H2O [cytoplasm] + 611.601 prot_A0A0G2JF49 [cytoplasm] => ADP [cytoplasm] + 3Alpha-Hydroxy-5Beta-Androstan-17-One [extracellular] + H+ [cytoplasm] + Orthophosphate [cytoplasm]
   Genes: Abcb1b

3268. HMR 9178 (reversible)
   3Alpha-Hydroxy-5Beta-Androstan-17-One [extracellular] => 3Alpha-Hydroxy-5Beta-Androstan-17-One [cytoplasm]

3269. HMR 9178
   3Alpha-Hydroxy-5Beta-Androstan-17-One [cytoplasm] => 3Alpha-Hydroxy-5Beta-Androstan-17-One [extracellular]

3270. Transport of 5-amino-1-(5-phospho-D-ribosyl)imidazole-4-carboxamide(2-)
   5-Amino-1-(5-Phospho-D-Ribosyl)Imidazole-4-Carboxamide [extracellular] => 5-Amino-1-(5-Phospho-D-Ribosyl)Imidazole-4-Carboxamide [cytoplasm]

3271. Transport of 5-amino-1-(5-phospho-D-ribosyl)imidazole-4-carboxamide(2-) (reversible)
   5-Amino-1-(5-Phospho-D-Ribosyl)Imidazole-4-Carboxamide [cytoplasm] => 5-Amino-1-(5-Phospho-D-Ribosyl)Imidazole-4-Carboxamide [extracellular]

3272. 1-Alkyl 2-Acylglycerol 3-Phosphocholine Transport
   1-Alkyl 2-Lysoglycerol 3-Phosphocholine [cytoplasm] + ATP [cytoplasm] + H2O [cytoplasm] + 0.44936 prot_Q3TN75 [cytoplasm] => ADP [cytoplasm] + 1-Alkyl 2-Lysoglycerol 3-Phosphocholine [extracellular] + H+ [cytoplasm] + Orthophosphate [cytoplasm]
   Genes: Abcb4

3273. 1-Alkyl 2-Acylglycerol 3-Phosphocholine Transport, Vescicular
   1-Alkyl 2-Lysoglycerol 3-Phosphocholine [extracellular] => 1-Alkyl 2-Lysoglycerol 3-Phosphocholine [cytoplasm]

3274. 1-Alkyl 2-Acylglycerol 3-Phosphocholine Transport
   1-Alkyl 2-Lysoglycerol 3-Phosphocholine [cytoplasm] + ATP [cytoplasm] + H2O [cytoplasm] + 5.01557 prot_Q8BPY1 [cytoplasm] => ADP [cytoplasm] + 1-Alkyl 2-Lysoglycerol 3-Phosphocholine [extracellular] + H+ [cytoplasm] + Orthophosphate [cytoplasm]
   Genes: Abca1

3275. 1-Alkyl 2-Acylglycerol 3-Phosphocholine Transport
   1-Alkyl 2-Lysoglycerol 3-Phosphocholine [cytoplasm] + ATP [cytoplasm] + H2O [cytoplasm] + 0.216644 prot_A0A494B9Z8 [cytoplasm] => ADP [cytoplasm] + 1-Alkyl 2-Lysoglycerol 3-Phosphocholine [extracellular] + H+ [cytoplasm] + Orthophosphate [cytoplasm]
   Genes: Atp8b1

3276. 1-Alkyl 2-Acylglycerol 3-Phosphocholine Transport
   1-Alkyl 2-Lysoglycerol 3-Phosphocholine [cytoplasm] + ATP [cytoplasm] + H2O [cytoplasm] + 0.429053 prot_E9Q114 [cytoplasm] => ADP [cytoplasm] + 1-Alkyl 2-Lysoglycerol 3-Phosphocholine [extracellular] + H+ [cytoplasm] + Orthophosphate [cytoplasm]
   Genes: Atp8b2

3277. 1-Alkyl 2-Acylglycerol 3-Phosphocholine Transport
   1-Alkyl 2-Lysoglycerol 3-Phosphocholine [cytoplasm] + ATP [cytoplasm] + H2O [cytoplasm] + 0.486429 prot_A0A140LHF0 [cytoplasm] => ADP [cytoplasm] + 1-Alkyl 2-Lysoglycerol 3-Phosphocholine [extracellular] + H+ [cytoplasm] + Orthophosphate [cytoplasm]
   Genes: Atp10a

3278. Transport of AlaArgCys, Extracellular
   Alanyl-Arginyl-Cysteine [extracellular] + H+ [extracellular] + 3.47182 prot_Q14BA3 [cytoplasm] => Alanyl-Arginyl-Cysteine [cytoplasm] + H+ [cytoplasm]
   Genes: Slc15a1

3279. Transport of AlaArgCys, Extracellular (reversible)
   Alanyl-Arginyl-Cysteine [cytoplasm] + H+ [cytoplasm] + 3.47182 prot_Q14BA3 [cytoplasm] => Alanyl-Arginyl-Cysteine [extracellular] + H+ [extracellular]
   Genes: Slc15a1

3280. Transport of AlaArgCys, Extracellular
   Alanyl-Arginyl-Cysteine [extracellular] + H+ [extracellular] + 0.531446 prot_Q8VEK9 [cytoplasm] => Alanyl-Arginyl-Cysteine [cytoplasm] + H+ [cytoplasm]
   Genes: Slc15a2

3281. Transport of AlaArgCys, Extracellular (reversible)
   Alanyl-Arginyl-Cysteine [cytoplasm] + H+ [cytoplasm] + 0.531446 prot_Q8VEK9 [cytoplasm] => Alanyl-Arginyl-Cysteine [extracellular] + H+ [extracellular]
   Genes: Slc15a2

3282. Transport of AlaArgGly, Extracellular
   Alanyl-Arginyl-Glycine [extracellular] + H+ [extracellular] + 2.37824 prot_Q14BA3 [cytoplasm] => Alanyl-Arginyl-Glycine [cytoplasm] + H+ [cytoplasm]
   Genes: Slc15a1

3283. Transport of AlaArgGly, Extracellular (reversible)
   Alanyl-Arginyl-Glycine [cytoplasm] + H+ [cytoplasm] + 2.37824 prot_Q14BA3 [cytoplasm] => Alanyl-Arginyl-Glycine [extracellular] + H+ [extracellular]
   Genes: Slc15a1

3284. Transport of AlaArgGly, Extracellular
   Alanyl-Arginyl-Glycine [extracellular] + H+ [extracellular] + 0.423055 prot_Q8VEK9 [cytoplasm] => Alanyl-Arginyl-Glycine [cytoplasm] + H+ [cytoplasm]
   Genes: Slc15a2

3285. Transport of AlaArgGly, Extracellular (reversible)
   Alanyl-Arginyl-Glycine [cytoplasm] + H+ [cytoplasm] + 0.423055 prot_Q8VEK9 [cytoplasm] => Alanyl-Arginyl-Glycine [extracellular] + H+ [extracellular]
   Genes: Slc15a2

3286. Transport of AlaAsnLeu, Extracellular
   Alanyl-Asparaginyl-Leucine [extracellular] + H+ [extracellular] + 3.05697 prot_Q14BA3 [cytoplasm] => Alanyl-Asparaginyl-Leucine [cytoplasm] + H+ [cytoplasm]
   Genes: Slc15a1

3287. Transport of AlaAsnLeu, Extracellular (reversible)
   Alanyl-Asparaginyl-Leucine [cytoplasm] + H+ [cytoplasm] + 3.05697 prot_Q14BA3 [cytoplasm] => Alanyl-Asparaginyl-Leucine [extracellular] + H+ [extracellular]
   Genes: Slc15a1

3288. Transport of AlaAsnLeu, Extracellular
   Alanyl-Asparaginyl-Leucine [extracellular] + H+ [extracellular] + 0.459662 prot_Q8VEK9 [cytoplasm] => Alanyl-Asparaginyl-Leucine [cytoplasm] + H+ [cytoplasm]
   Genes: Slc15a2

3289. Transport of AlaAsnLeu, Extracellular (reversible)
   Alanyl-Asparaginyl-Leucine [cytoplasm] + H+ [cytoplasm] + 0.459662 prot_Q8VEK9 [cytoplasm] => Alanyl-Asparaginyl-Leucine [extracellular] + H+ [extracellular]
   Genes: Slc15a2

3290. Transport of AlaGlyLys, Extracellular
   Alanyl-Glycyl-Lysine [extracellular] + H+ [extracellular] + 2.18151 prot_Q14BA3 [cytoplasm] => Alanyl-Glycyl-Lysine [cytoplasm] + H+ [cytoplasm]
   Genes: Slc15a1

3291. Transport of AlaGlyLys, Extracellular (reversible)
   Alanyl-Glycyl-Lysine [cytoplasm] + H+ [cytoplasm] + 2.18151 prot_Q14BA3 [cytoplasm] => Alanyl-Glycyl-Lysine [extracellular] + H+ [extracellular]
   Genes: Slc15a1

3292. Transport of AlaGlyLys, Extracellular
   Alanyl-Glycyl-Lysine [extracellular] + H+ [extracellular] + 0.272679 prot_Q8VEK9 [cytoplasm] => Alanyl-Glycyl-Lysine [cytoplasm] + H+ [cytoplasm]
   Genes: Slc15a2

3293. Transport of AlaGlyLys, Extracellular (reversible)
   Alanyl-Glycyl-Lysine [cytoplasm] + H+ [cytoplasm] + 0.272679 prot_Q8VEK9 [cytoplasm] => Alanyl-Glycyl-Lysine [extracellular] + H+ [extracellular]
   Genes: Slc15a2

3294. Transport of AlaHisAla, Extracellular
   Alanyl-Histidyl-Alanine [extracellular] + H+ [extracellular] + 3.50422 prot_Q14BA3 [cytoplasm] => Alanyl-Histidyl-Alanine [cytoplasm] + H+ [cytoplasm]
   Genes: Slc15a1

3295. Transport of AlaHisAla, Extracellular (reversible)
   Alanyl-Histidyl-Alanine [cytoplasm] + H+ [cytoplasm] + 3.50422 prot_Q14BA3 [cytoplasm] => Alanyl-Histidyl-Alanine [extracellular] + H+ [extracellular]
   Genes: Slc15a1

3296. Transport of AlaHisAla, Extracellular
   Alanyl-Histidyl-Alanine [extracellular] + H+ [extracellular] + 0.398175 prot_Q8VEK9 [cytoplasm] => Alanyl-Histidyl-Alanine [cytoplasm] + H+ [cytoplasm]
   Genes: Slc15a2

3297. Transport of AlaHisAla, Extracellular (reversible)
   Alanyl-Histidyl-Alanine [cytoplasm] + H+ [cytoplasm] + 0.398175 prot_Q8VEK9 [cytoplasm] => Alanyl-Histidyl-Alanine [extracellular] + H+ [extracellular]
   Genes: Slc15a2

3298. Transport of AlaLysThr, Extracellular
   Alanyl-Lysine-Threonine [extracellular] + H+ [extracellular] + 2.35993 prot_Q14BA3 [cytoplasm] => Alanyl-Lysine-Threonine [cytoplasm] + H+ [cytoplasm]
   Genes: Slc15a1

3299. Transport of AlaLysThr, Extracellular (reversible)
   Alanyl-Lysine-Threonine [cytoplasm] + H+ [cytoplasm] + 2.35993 prot_Q14BA3 [cytoplasm] => Alanyl-Lysine-Threonine [extracellular] + H+ [extracellular]
   Genes: Slc15a1

3300. Transport of AlaLysThr, Extracellular
   Alanyl-Lysine-Threonine [extracellular] + H+ [extracellular] + 0.815631 prot_Q8VEK9 [cytoplasm] => Alanyl-Lysine-Threonine [cytoplasm] + H+ [cytoplasm]
   Genes: Slc15a2

3301. Transport of AlaLysThr, Extracellular (reversible)
   Alanyl-Lysine-Threonine [cytoplasm] + H+ [cytoplasm] + 0.815631 prot_Q8VEK9 [cytoplasm] => Alanyl-Lysine-Threonine [extracellular] + H+ [extracellular]
   Genes: Slc15a2

3302. Aldosterone transport
   Aldosterone [cytoplasm] => Aldosterone [extracellular]

3303. Aldosterone transport (reversible)
   Aldosterone [extracellular] => Aldosterone [cytoplasm]

3304. Allantoin irreversible uniport
   Allantoin [extracellular] => Allantoin [cytoplasm]

3305. Allantoin irreversible uniport (reversible)
   Allantoin [cytoplasm] => Allantoin [extracellular]

3306. Assumed Passive Diffusion into Extracellular Space
   S-Adenosylmethioninamine [cytoplasm] => S-Adenosylmethioninamine [extracellular]

3307. Assumed Passive Diffusion into Extracellular Space (reversible)
   S-Adenosylmethioninamine [extracellular] => S-Adenosylmethioninamine [cytoplasm]

3308. Transport of S-Adenosyl-L-Methionine, Paracellular Transport
   S-Adenosyl-L-Methionine [cytoplasm] => S-Adenosyl-L-Methionine [extracellular]

3309. Transport of S-Adenosyl-L-Methionine, Paracellular Transport (reversible)
   S-Adenosyl-L-Methionine [extracellular] => S-Adenosyl-L-Methionine [cytoplasm]

3310. Secretion of 19-Hydroxyandrost-4-Ene-3, 17-Dione
   19-Hydroxyandrost-4-Ene-3,17-Dione [cytoplasm] => 19-Hydroxyandrost-4-Ene-3,17-Dione [extracellular]

3311. Secretion of 19-Hydroxyandrost-4-Ene-3, 17-Dione (reversible)
   19-Hydroxyandrost-4-Ene-3,17-Dione [extracellular] => 19-Hydroxyandrost-4-Ene-3,17-Dione [cytoplasm]

3312. Androsterone transport
   Androsterone [extracellular] => Androsterone [cytoplasm]

3313. Androsterone transport (reversible)
   Androsterone [cytoplasm] => Androsterone [extracellular]

3314. Transport of anthranilate
   Anthranilate [extracellular] => Anthranilate [cytoplasm]

3315. Transport of anthranilate (reversible)
   Anthranilate [cytoplasm] => Anthranilate [extracellular]

3316. Xenobiotic transport
   Antipyrine [extracellular] => Antipyrine [cytoplasm]

3317. Xenobiotic transport (reversible)
   Antipyrine [cytoplasm] => Antipyrine [extracellular]

3318. Xenobiotic transport
   Alpha-Pinene Oxide [extracellular] => Alpha-Pinene Oxide [cytoplasm]

3319. Xenobiotic transport (reversible)
   Alpha-Pinene Oxide [cytoplasm] => Alpha-Pinene Oxide [extracellular]

3320. Xenobiotic transport
   (+)-Alpha-Pinene [extracellular] => (+)-Alpha-Pinene [cytoplasm]

3321. Xenobiotic transport (reversible)
   (+)-Alpha-Pinene [cytoplasm] => (+)-Alpha-Pinene [extracellular]

3322. L arabinoase extracellular transport
   L-Arabinose [extracellular] => L-Arabinose [cytoplasm]

3323. L arabinoase extracellular transport (reversible)
   L-Arabinose [cytoplasm] => L-Arabinose [extracellular]

3324. Uptake of arachidate by the enterocytes
   Arachidic Acid [extracellular] + ATP [cytoplasm] + CoA [cytoplasm] + 0.915963 prot_standard [cytoplasm] => AMP [cytoplasm] + Arachidoyl Coenzyme A [cytoplasm] + Diphosphate [cytoplasm]

3325. Fatty acid transport via diffusion
   Arachidic Acid [extracellular] => Arachidic Acid [cytoplasm]

3326. Fatty acid transport via diffusion (reversible)
   Arachidic Acid [cytoplasm] => Arachidic Acid [extracellular]

3327. Fatty acid electroneutral transport (reversible)
   Arachidic Acid [extracellular] + Sodium [extracellular] + 284.509 prot_Q4LDG0 [cytoplasm] => Arachidic Acid [cytoplasm] + Sodium [cytoplasm]
   Genes: Slc27a5

3328. Fatty acid electroneutral transport
   Arachidic Acid [cytoplasm] + Sodium [cytoplasm] + 284.509 prot_Q4LDG0 [cytoplasm] => Arachidic Acid [extracellular] + Sodium [extracellular]
   Genes: Slc27a5

3329. HMR 0287
   Arachidic Acid [cytoplasm] + ATP [cytoplasm] + H2O [cytoplasm] + 102.315 prot_Q8BPY1 [cytoplasm] => ADP [cytoplasm] + Arachidic Acid [extracellular] + H+ [cytoplasm] + Orthophosphate [cytoplasm]
   Genes: Abca1

3330. Transport of ArgAlaAla, Extracellular
   Arginyl-Alanyl-Alanine [extracellular] + H+ [extracellular] + 2.40325 prot_Q14BA3 [cytoplasm] => Arginyl-Alanyl-Alanine [cytoplasm] + H+ [cytoplasm]
   Genes: Slc15a1

3331. Transport of ArgAlaAla, Extracellular (reversible)
   Arginyl-Alanyl-Alanine [cytoplasm] + H+ [cytoplasm] + 2.40325 prot_Q14BA3 [cytoplasm] => Arginyl-Alanyl-Alanine [extracellular] + H+ [extracellular]
   Genes: Slc15a1

3332. Transport of ArgAlaAla, Extracellular
   Arginyl-Alanyl-Alanine [extracellular] + H+ [extracellular] + 0.212594 prot_Q8VEK9 [cytoplasm] => Arginyl-Alanyl-Alanine [cytoplasm] + H+ [cytoplasm]
   Genes: Slc15a2

3333. Transport of ArgAlaAla, Extracellular (reversible)
   Arginyl-Alanyl-Alanine [cytoplasm] + H+ [cytoplasm] + 0.212594 prot_Q8VEK9 [cytoplasm] => Arginyl-Alanyl-Alanine [extracellular] + H+ [extracellular]
   Genes: Slc15a2

3334. Transport of ArgAlaPhe, Extracellular
   Arginyl-Alanine-Phenylalanine [extracellular] + H+ [extracellular] + 2.35993 prot_Q14BA3 [cytoplasm] => Arginyl-Alanine-Phenylalanine [cytoplasm] + H+ [cytoplasm]
   Genes: Slc15a1

3335. Transport of ArgAlaPhe, Extracellular (reversible)
   Arginyl-Alanine-Phenylalanine [cytoplasm] + H+ [cytoplasm] + 2.35993 prot_Q14BA3 [cytoplasm] => Arginyl-Alanine-Phenylalanine [extracellular] + H+ [extracellular]
   Genes: Slc15a1

3336. Transport of ArgAlaPhe, Extracellular
   Arginyl-Alanine-Phenylalanine [extracellular] + H+ [extracellular] + 0.815631 prot_Q8VEK9 [cytoplasm] => Arginyl-Alanine-Phenylalanine [cytoplasm] + H+ [cytoplasm]
   Genes: Slc15a2

3337. Transport of ArgAlaPhe, Extracellular (reversible)
   Arginyl-Alanine-Phenylalanine [cytoplasm] + H+ [cytoplasm] + 0.815631 prot_Q8VEK9 [cytoplasm] => Arginyl-Alanine-Phenylalanine [extracellular] + H+ [extracellular]
   Genes: Slc15a2

3338. Transport of ArgAlaThr, Extracellular
   Arginyl-Alanyl-Threonine [extracellular] + H+ [extracellular] + 3.09499 prot_Q14BA3 [cytoplasm] => Arginyl-Alanyl-Threonine [cytoplasm] + H+ [cytoplasm]
   Genes: Slc15a1

3339. Transport of ArgAlaThr, Extracellular (reversible)
   Arginyl-Alanyl-Threonine [cytoplasm] + H+ [cytoplasm] + 3.09499 prot_Q14BA3 [cytoplasm] => Arginyl-Alanyl-Threonine [extracellular] + H+ [extracellular]
   Genes: Slc15a1

3340. Transport of ArgAlaThr, Extracellular
   Arginyl-Alanyl-Threonine [extracellular] + H+ [extracellular] + 0.313054 prot_Q8VEK9 [cytoplasm] => Arginyl-Alanyl-Threonine [cytoplasm] + H+ [cytoplasm]
   Genes: Slc15a2

3341. Transport of ArgAlaThr, Extracellular (reversible)
   Arginyl-Alanyl-Threonine [cytoplasm] + H+ [cytoplasm] + 0.313054 prot_Q8VEK9 [cytoplasm] => Arginyl-Alanyl-Threonine [extracellular] + H+ [extracellular]
   Genes: Slc15a2

3342. Transport of ArgArgLys, Extracellular
   Arginyl-Arginyl-Lysine [extracellular] + H+ [extracellular] + 2.59925 prot_Q14BA3 [cytoplasm] => Arginyl-Arginyl-Lysine [cytoplasm] + H+ [cytoplasm]
   Genes: Slc15a1

3343. Transport of ArgArgLys, Extracellular (reversible)
   Arginyl-Arginyl-Lysine [cytoplasm] + H+ [cytoplasm] + 2.59925 prot_Q14BA3 [cytoplasm] => Arginyl-Arginyl-Lysine [extracellular] + H+ [extracellular]
   Genes: Slc15a1

3344. Transport of ArgArgLys, Extracellular
   Arginyl-Arginyl-Lysine [extracellular] + H+ [extracellular] + 0.234932 prot_Q8VEK9 [cytoplasm] => Arginyl-Arginyl-Lysine [cytoplasm] + H+ [cytoplasm]
   Genes: Slc15a2

3345. Transport of ArgArgLys, Extracellular (reversible)
   Arginyl-Arginyl-Lysine [cytoplasm] + H+ [cytoplasm] + 0.234932 prot_Q8VEK9 [cytoplasm] => Arginyl-Arginyl-Lysine [extracellular] + H+ [extracellular]
   Genes: Slc15a2

3346. Transport of ArgArgMet, Extracellular
   Arginyl-Arginyl-Metheonine [extracellular] + H+ [extracellular] + 2.35993 prot_Q14BA3 [cytoplasm] => Arginyl-Arginyl-Metheonine [cytoplasm] + H+ [cytoplasm]
   Genes: Slc15a1

3347. Transport of ArgArgMet, Extracellular (reversible)
   Arginyl-Arginyl-Metheonine [cytoplasm] + H+ [cytoplasm] + 2.35993 prot_Q14BA3 [cytoplasm] => Arginyl-Arginyl-Metheonine [extracellular] + H+ [extracellular]
   Genes: Slc15a1

3348. Transport of ArgArgMet, Extracellular
   Arginyl-Arginyl-Metheonine [extracellular] + H+ [extracellular] + 0.815631 prot_Q8VEK9 [cytoplasm] => Arginyl-Arginyl-Metheonine [cytoplasm] + H+ [cytoplasm]
   Genes: Slc15a2

3349. Transport of ArgArgMet, Extracellular (reversible)
   Arginyl-Arginyl-Metheonine [cytoplasm] + H+ [cytoplasm] + 0.815631 prot_Q8VEK9 [cytoplasm] => Arginyl-Arginyl-Metheonine [extracellular] + H+ [extracellular]
   Genes: Slc15a2

3350. Transport of ArgArg, Extracellular
   Arginyl-Arginine [extracellular] + H+ [extracellular] + 2.31296 prot_Q14BA3 [cytoplasm] => Arginyl-Arginine [cytoplasm] + H+ [cytoplasm]
   Genes: Slc15a1

3351. Transport of ArgArg, Extracellular (reversible)
   Arginyl-Arginine [cytoplasm] + H+ [cytoplasm] + 2.31296 prot_Q14BA3 [cytoplasm] => Arginyl-Arginine [extracellular] + H+ [extracellular]
   Genes: Slc15a1

3352. Transport of ArgArg, Extracellular
   Arginyl-Arginine [extracellular] + H+ [extracellular] + 0.136124 prot_Q8VEK9 [cytoplasm] => Arginyl-Arginine [cytoplasm] + H+ [cytoplasm]
   Genes: Slc15a2

3353. Transport of ArgArg, Extracellular (reversible)
   Arginyl-Arginine [cytoplasm] + H+ [cytoplasm] + 0.136124 prot_Q8VEK9 [cytoplasm] => Arginyl-Arginine [extracellular] + H+ [extracellular]
   Genes: Slc15a2

3354. Transport of ArgCysGly, Extracellular
   Arginyl-Cystinyl-Glycine [extracellular] + H+ [extracellular] + 2.35993 prot_Q14BA3 [cytoplasm] => Arginyl-Cystinyl-Glycine [cytoplasm] + H+ [cytoplasm]
   Genes: Slc15a1

3355. Transport of ArgCysGly, Extracellular (reversible)
   Arginyl-Cystinyl-Glycine [cytoplasm] + H+ [cytoplasm] + 2.35993 prot_Q14BA3 [cytoplasm] => Arginyl-Cystinyl-Glycine [extracellular] + H+ [extracellular]
   Genes: Slc15a1

3356. Transport of ArgCysGly, Extracellular
   Arginyl-Cystinyl-Glycine [extracellular] + H+ [extracellular] + 0.815631 prot_Q8VEK9 [cytoplasm] => Arginyl-Cystinyl-Glycine [cytoplasm] + H+ [cytoplasm]
   Genes: Slc15a2

3357. Transport of ArgCysGly, Extracellular (reversible)
   Arginyl-Cystinyl-Glycine [cytoplasm] + H+ [cytoplasm] + 0.815631 prot_Q8VEK9 [cytoplasm] => Arginyl-Cystinyl-Glycine [extracellular] + H+ [extracellular]
   Genes: Slc15a2

3358. Transport of ArgCysSer, Extracellular
   Arginyl-Cystinyl-Serine [extracellular] + H+ [extracellular] + 2.35993 prot_Q14BA3 [cytoplasm] => Arginyl-Cystinyl-Serine [cytoplasm] + H+ [cytoplasm]
   Genes: Slc15a1

3359. Transport of ArgCysSer, Extracellular (reversible)
   Arginyl-Cystinyl-Serine [cytoplasm] + H+ [cytoplasm] + 2.35993 prot_Q14BA3 [cytoplasm] => Arginyl-Cystinyl-Serine [extracellular] + H+ [extracellular]
   Genes: Slc15a1

3360. Transport of ArgCysSer, Extracellular
   Arginyl-Cystinyl-Serine [extracellular] + H+ [extracellular] + 0.815631 prot_Q8VEK9 [cytoplasm] => Arginyl-Cystinyl-Serine [cytoplasm] + H+ [cytoplasm]
   Genes: Slc15a2

3361. Transport of ArgCysSer, Extracellular (reversible)
   Arginyl-Cystinyl-Serine [cytoplasm] + H+ [cytoplasm] + 0.815631 prot_Q8VEK9 [cytoplasm] => Arginyl-Cystinyl-Serine [extracellular] + H+ [extracellular]
   Genes: Slc15a2

3362. Transport of ArgGluGlu, Extracellular
   Arginyl-Glutamyl-Glutamate [extracellular] + H+ [extracellular] + 2.35993 prot_Q14BA3 [cytoplasm] => Arginyl-Glutamyl-Glutamate [cytoplasm] + H+ [cytoplasm]
   Genes: Slc15a1

3363. Transport of ArgGluGlu, Extracellular (reversible)
   Arginyl-Glutamyl-Glutamate [cytoplasm] + H+ [cytoplasm] + 2.35993 prot_Q14BA3 [cytoplasm] => Arginyl-Glutamyl-Glutamate [extracellular] + H+ [extracellular]
   Genes: Slc15a1

3364. Transport of ArgGluGlu, Extracellular
   Arginyl-Glutamyl-Glutamate [extracellular] + H+ [extracellular] + 0.815631 prot_Q8VEK9 [cytoplasm] => Arginyl-Glutamyl-Glutamate [cytoplasm] + H+ [cytoplasm]
   Genes: Slc15a2

3365. Transport of ArgGluGlu, Extracellular (reversible)
   Arginyl-Glutamyl-Glutamate [cytoplasm] + H+ [cytoplasm] + 0.815631 prot_Q8VEK9 [cytoplasm] => Arginyl-Glutamyl-Glutamate [extracellular] + H+ [extracellular]
   Genes: Slc15a2

3366. Transport of ArgGluPro, Extracellular
   Arginyl-Glutamyl-Proline [extracellular] + H+ [extracellular] + 3.0385 prot_Q14BA3 [cytoplasm] => Arginyl-Glutamyl-Proline [cytoplasm] + H+ [cytoplasm]
   Genes: Slc15a1

3367. Transport of ArgGluPro, Extracellular (reversible)
   Arginyl-Glutamyl-Proline [cytoplasm] + H+ [cytoplasm] + 3.0385 prot_Q14BA3 [cytoplasm] => Arginyl-Glutamyl-Proline [extracellular] + H+ [extracellular]
   Genes: Slc15a1

3368. Transport of ArgGluPro, Extracellular
   Arginyl-Glutamyl-Proline [extracellular] + H+ [extracellular] + 0.254014 prot_Q8VEK9 [cytoplasm] => Arginyl-Glutamyl-Proline [cytoplasm] + H+ [cytoplasm]
   Genes: Slc15a2

3369. Transport of ArgGluPro, Extracellular (reversible)
   Arginyl-Glutamyl-Proline [cytoplasm] + H+ [cytoplasm] + 0.254014 prot_Q8VEK9 [cytoplasm] => Arginyl-Glutamyl-Proline [extracellular] + H+ [extracellular]
   Genes: Slc15a2

3370. Transport of ArgGlyGly, Extracellular
   Arginyl-Glycyl-Glycine [extracellular] + H+ [extracellular] + 0.878342 prot_Q14BA3 [cytoplasm] => Arginyl-Glycyl-Glycine [cytoplasm] + H+ [cytoplasm]
   Genes: Slc15a1

3371. Transport of ArgGlyGly, Extracellular (reversible)
   Arginyl-Glycyl-Glycine [cytoplasm] + H+ [cytoplasm] + 0.878342 prot_Q14BA3 [cytoplasm] => Arginyl-Glycyl-Glycine [extracellular] + H+ [extracellular]
   Genes: Slc15a1

3372. Transport of ArgGlyGly, Extracellular
   Arginyl-Glycyl-Glycine [extracellular] + H+ [extracellular] + 0.0705487 prot_Q8VEK9 [cytoplasm] => Arginyl-Glycyl-Glycine [cytoplasm] + H+ [cytoplasm]
   Genes: Slc15a2

3373. Transport of ArgGlyGly, Extracellular (reversible)
   Arginyl-Glycyl-Glycine [cytoplasm] + H+ [cytoplasm] + 0.0705487 prot_Q8VEK9 [cytoplasm] => Arginyl-Glycyl-Glycine [extracellular] + H+ [extracellular]
   Genes: Slc15a2

3374. Transport of ArgHisThr, Extracellular
   Arginyl-Histidyl-Threonine [extracellular] + H+ [extracellular] + 3.74064 prot_Q14BA3 [cytoplasm] => Arginyl-Histidyl-Threonine [cytoplasm] + H+ [cytoplasm]
   Genes: Slc15a1

3375. Transport of ArgHisThr, Extracellular (reversible)
   Arginyl-Histidyl-Threonine [cytoplasm] + H+ [cytoplasm] + 3.74064 prot_Q14BA3 [cytoplasm] => Arginyl-Histidyl-Threonine [extracellular] + H+ [extracellular]
   Genes: Slc15a1

3376. Transport of ArgHisThr, Extracellular
   Arginyl-Histidyl-Threonine [extracellular] + H+ [extracellular] + 0.286656 prot_Q8VEK9 [cytoplasm] => Arginyl-Histidyl-Threonine [cytoplasm] + H+ [cytoplasm]
   Genes: Slc15a2

3377. Transport of ArgHisThr, Extracellular (reversible)
   Arginyl-Histidyl-Threonine [cytoplasm] + H+ [cytoplasm] + 0.286656 prot_Q8VEK9 [cytoplasm] => Arginyl-Histidyl-Threonine [extracellular] + H+ [extracellular]
   Genes: Slc15a2

3378. Transport of ArgLeuPhe, Extracellular
   Arginyl-Leucyl-Phenylalanine [extracellular] + H+ [extracellular] + 2.64448 prot_Q14BA3 [cytoplasm] => Arginyl-Leucyl-Phenylalanine [cytoplasm] + H+ [cytoplasm]
   Genes: Slc15a1

3379. Transport of ArgLeuPhe, Extracellular (reversible)
   Arginyl-Leucyl-Phenylalanine [cytoplasm] + H+ [cytoplasm] + 2.64448 prot_Q14BA3 [cytoplasm] => Arginyl-Leucyl-Phenylalanine [extracellular] + H+ [extracellular]
   Genes: Slc15a1

3380. Transport of ArgLeuPhe, Extracellular
   Arginyl-Leucyl-Phenylalanine [extracellular] + H+ [extracellular] + 0.298694 prot_Q8VEK9 [cytoplasm] => Arginyl-Leucyl-Phenylalanine [cytoplasm] + H+ [cytoplasm]
   Genes: Slc15a2

3381. Transport of ArgLeuPhe, Extracellular (reversible)
   Arginyl-Leucyl-Phenylalanine [cytoplasm] + H+ [cytoplasm] + 0.298694 prot_Q8VEK9 [cytoplasm] => Arginyl-Leucyl-Phenylalanine [extracellular] + H+ [extracellular]
   Genes: Slc15a2

3382. Transport of ArgLysAsp, Extracellular
   Arginyl-Lysyl-Aspartate [extracellular] + H+ [extracellular] + 2.35993 prot_Q14BA3 [cytoplasm] => Arginyl-Lysyl-Aspartate [cytoplasm] + H+ [cytoplasm]
   Genes: Slc15a1

3383. Transport of ArgLysAsp, Extracellular (reversible)
   Arginyl-Lysyl-Aspartate [cytoplasm] + H+ [cytoplasm] + 2.35993 prot_Q14BA3 [cytoplasm] => Arginyl-Lysyl-Aspartate [extracellular] + H+ [extracellular]
   Genes: Slc15a1

3384. Transport of ArgLysAsp, Extracellular
   Arginyl-Lysyl-Aspartate [extracellular] + H+ [extracellular] + 0.815631 prot_Q8VEK9 [cytoplasm] => Arginyl-Lysyl-Aspartate [cytoplasm] + H+ [cytoplasm]
   Genes: Slc15a2

3385. Transport of ArgLysAsp, Extracellular (reversible)
   Arginyl-Lysyl-Aspartate [cytoplasm] + H+ [cytoplasm] + 0.815631 prot_Q8VEK9 [cytoplasm] => Arginyl-Lysyl-Aspartate [extracellular] + H+ [extracellular]
   Genes: Slc15a2

3386. Transport of ArgPheArg, Extracellular
   Arginyl-Phenylalanine-Arginine [extracellular] + H+ [extracellular] + 2.35993 prot_Q14BA3 [cytoplasm] => Arginyl-Phenylalanine-Arginine [cytoplasm] + H+ [cytoplasm]
   Genes: Slc15a1

3387. Transport of ArgPheArg, Extracellular (reversible)
   Arginyl-Phenylalanine-Arginine [cytoplasm] + H+ [cytoplasm] + 2.35993 prot_Q14BA3 [cytoplasm] => Arginyl-Phenylalanine-Arginine [extracellular] + H+ [extracellular]
   Genes: Slc15a1

3388. Transport of ArgPheArg, Extracellular
   Arginyl-Phenylalanine-Arginine [extracellular] + H+ [extracellular] + 0.815631 prot_Q8VEK9 [cytoplasm] => Arginyl-Phenylalanine-Arginine [cytoplasm] + H+ [cytoplasm]
   Genes: Slc15a2

3389. Transport of ArgPheArg, Extracellular (reversible)
   Arginyl-Phenylalanine-Arginine [cytoplasm] + H+ [cytoplasm] + 0.815631 prot_Q8VEK9 [cytoplasm] => Arginyl-Phenylalanine-Arginine [extracellular] + H+ [extracellular]
   Genes: Slc15a2

3390. Transport of ArgProMet, Extracellular
   Arginyl-Prolyl-Methionine [extracellular] + H+ [extracellular] + 2.5634 prot_Q14BA3 [cytoplasm] => Arginyl-Prolyl-Methionine [cytoplasm] + H+ [cytoplasm]
   Genes: Slc15a1

3391. Transport of ArgProMet, Extracellular (reversible)
   Arginyl-Prolyl-Methionine [cytoplasm] + H+ [cytoplasm] + 2.5634 prot_Q14BA3 [cytoplasm] => Arginyl-Prolyl-Methionine [extracellular] + H+ [extracellular]
   Genes: Slc15a1